One subsystem of filtered-Reactions.tbl (DriesClose/Validation-PaRMMoSaHN), a genome-scale metabolic model of an organism or community that the file does not name: 3 reactions and 1 gene.

1. S-Adenosyl-L-methionine:uroporphyrin-III C-methyltransferase, EC 2.1.1.107
   2 S-Adenosyl-L-methionine + UroporphyrinogenIII ⇌ H+ + 2 S-Adenosyl-homocysteine + Precorrin 2  (cytosol)
   Genes: EGBHEG_20125

2. S-adenosyl-L-methionine:uroporphyrinogen-III C-methyltransferase, EC 2.1.1.107
   S-Adenosyl-L-methionine + UroporphyrinogenIII ⇌ H+ + S-Adenosyl-homocysteine + Precorrin 1  (cytosol)
   Genes: EGBHEG_20125

3. S-adenosyl-L-methionine:precorrin-1 C-methyltransferase, EC 2.1.1.107
   S-Adenosyl-L-methionine + Precorrin 1 ⇌ S-Adenosyl-homocysteine + Precorrin 2  (cytosol)
   Genes: EGBHEG_20125

Subsystem: factor 430 biosynthesis